Glycolysis / Gluconeogenesis in Advenella mimigardefordensis DPN7
Subsystem of EMBL GEMs Advenella mimigardefordensis DPN7, a genome-scale metabolic model of Advenella mimigardefordensis DPN7. It holds 18 reactions and 22 genes.
The model file names no subsystems; reactions are grouped by the subsystem or pathway that their identifiers have in BiGG, VMH, KEGG or MetaCyc, so a group may be only a fragment of its pathway.

reaction | equation | compartment | EC | gene rule | PMID
Alcohol dehydrogenase (ethanol, NADP) | Ethanol + NADP+ <=> Acetaldehyde + H+ + NADPH | cytosol | 1.1.1.1, 1.1.1.184, 1.1.1.2 | WP_025373844.1 | -
Enolase | D-Glycerate 2-phosphate <=> H2O + Phosphoenolpyruvate | cytosol | 4.2.1.11 | WP_025372182.1 | -
Pyruvate kinase | ADP + H+ + Phosphoenolpyruvate => ATP + Pyruvate | cytosol | 2.7.1.40 | WP_025373106.1 or WP_042070355.1 | -
L-lactate dehydrogenase | L-Lactate + NAD+ <=> H+ + NADH + Pyruvate | cytosol | 1.1.1.27 | WP_025373599.1 | -
Pyruvate dehydrogenase | CoA + NAD+ + Pyruvate => Acetyl-CoA + CO2 + NADH | cytosol | 2.3.1.12 | (WP_025372058.1 and WP_025372635.1 and WP_025372636.1) or (WP_025372635.1 and WP_025372636.1 and WP_042070199.1) | -
Phosphoenolpyruvate synthase | ATP + H2O + Pyruvate => AMP + 2 H+ + Phosphoenolpyruvate + Phosphate | cytosol | 2.7.9.2 | WP_025372666.1 | -
Fructose-bisphosphate aldolase | D-Fructose 1,6-bisphosphate <=> Dihydroxyacetone phosphate + Glyceraldehyde 3-phosphate | cytosol | 4.1.2.13 | WP_025372157.1 or WP_025373491.1 | -
Triose-phosphate isomerase | Dihydroxyacetone phosphate <=> Glyceraldehyde 3-phosphate | cytosol | 5.3.1.1 | WP_025373181.1 | -
Glyceraldehyde-3-phosphate dehydrogenase | Glyceraldehyde 3-phosphate + NAD+ + Phosphate <=> 3-Phospho-D-glyceroyl phosphate + H+ + NADH | cytosol | 1.2.1.59 | WP_025373497.1 | -
Phosphoglycerate kinase | 3-Phospho-D-glycerate + ATP <=> 3-Phospho-D-glyceroyl phosphate + ADP | cytosol | 2.7.2.3 | WP_025373496.1 | -
Fructose-bisphosphatase | D-Fructose 1,6-bisphosphate + H2O => D-Fructose 6-phosphate + Phosphate | cytosol | 3.1.3.11 | WP_025373041.1 | -
Glucose-6-phosphate isomerase | D-Glucose 6-phosphate <=> D-Fructose 6-phosphate | cytosol | 5.3.1.9 | WP_025371389.1 | -
Hexokinase (D-glucose:ATP) | ATP + D-Glucose => ADP + D-Glucose 6-phosphate + H+ | cytosol | 2.7.1.2 | - | -
PEPCK re | GTP + Oxaloacetate => CO2 + GDP + Phosphoenolpyruvate | cytosol | 4.1.1.32 | WP_025374408.1 | -
Phosphoglycerate mutase | D-Glycerate 2-phosphate <=> 3-Phospho-D-glycerate | cytosol | 5.4.2.12 | WP_025371444.1 or WP_025373531.1 | -
Glycogen phosphorylase | Glycogen + Phosphate => D-Glucose 1-phosphate | cytosol | - | - | -
Glucose-1-phosphate adenylyltransferase | ATP + D-Glucose 1-phosphate + H+ => ADPglucose + Diphosphate | cytosol | 2.7.7.27 | WP_025374634.1 | -
Glycogen synthase (ADPGlc) | ADPglucose => ADP + Glycogen + H+ | cytosol | 2.4.1.21 | WP_042071125.1 | -

Genes: WP_025373844.1, WP_025372182.1, WP_025372157.1, WP_025373491.1, WP_025373041.1, WP_025373497.1, WP_042071125.1, WP_025374634.1, WP_025373599.1, WP_025372058.1, WP_025372635.1, WP_025372636.1, WP_042070199.1, WP_025374408.1, WP_025371389.1, WP_025373496.1, WP_025371444.1, WP_025373531.1, WP_025372666.1, WP_025373106.1, WP_042070355.1, WP_025373181.1